Pathway: Teichoic acid biosynthesis - Pseudomonas putida GB-1
KEGG pathway ppg00552
Organism: Pseudomonas putida GB-1 (Prokaryotes > Bacteria > other Gammaproteobacteria > Pseudomonas)
Genes are placed on KEGG's reference pathway by orthology. The organism may not use every step.
Class: Metabolism > Glycan biosynthesis and metabolism

Teichoic acids (TAs) are a class of cell surface glycopolymers found in the cell wall of Gram-positive bacteria. They are anionic polymers consisting of glycerol phosphate (GroP) or ribitol phosphate (RboP) repeat units linked by phosphodiester bonds. There are two types of teichoic acids: wall teichoic acid (WTA), which is attached to peptidoglycan by a disaccharide linkage unit, and lipoteichoic acid (LTA), which is attached to the plasma membrane by the Glc-DAG anchor. The repat units of both WTA and LTA may further be modified by glycosyl residues and/or D-alanine esters, generating structural variations.

Reactions:
- di-trans,poly-cis-Undecaprenyl diphosphate => di-trans,poly-cis-Undecaprenyl phosphate. di-trans,poly-cis-Undecaprenyl diphosphate + H2O <=> di-trans,poly-cis-Undecaprenyl phosphate + Orthophosphate (R05627, EC 3.6.1.27). Catalysed by undecaprenyl-diphosphatase: PputGB1_2919.
- UDP-N-acetyl-alpha-D-glucosamine => UDP-2-acetamido-4-dehydro-2,6-dideoxyglucose. UDP-N-acetyl-alpha-D-glucosamine <=> UDP-2-acetamido-4-dehydro-2,6-dideoxyglucose + H2O (R10266, EC 4.2.1.135). Catalysed by UDP-N-acetylglucosamine 4,6-dehydratase: PputGB1_1379.
